One subsystem of ecModel_batch (SysBioChalmers/EnzymeConstrained_humanModels), a genome-scale metabolic model of Homo sapiens: 1050 reactions and 124 genes (part 1 of 5).

1. HMR_1287, EC 1.14.13.34
   H+ + leukotriene E4 + NADPH + O2 -> 20-hydroxy-LTE4 + H2O + NADP+  (peroxisome)

2. (No1)
   20-hydroxy-LTE4 [peroxisome] + NAD+ [peroxisome] + 1.5288e-07 prot_P11766 [extracellular] -> 20-oxo-LTE4 [peroxisome] + H+ [peroxisome] + NADH [peroxisome]
   Genes: ADH5

3. (arm)
   20-oxo-LTE4 + H2O + NAD+ -> pmet_HMR_1289  (peroxisome)
   Genes: ALDH3A2 or ALDH2 or ALDH1B1 or ALDH9A1 or ALDH7A1

4. (No1)
   7.9365e-05 prot_P51648 [extracellular] + pmet_HMR_1289 [peroxisome] -> 20-COOH-LTE4 [peroxisome] + 2 H+ [peroxisome] + NADH [peroxisome]
   Genes: ALDH3A2

5. (reversible) (arm)
   20-COOH-LTE4 + ATP + CoA -> pmet_HMR_1290_REV  (peroxisome)
   Genes: ACSL4 or ACSL3 or SLC27A2 or ACSL1 or ACSL5

6. (reversible) (No1)
   0.0095785 prot_O60488 [extracellular] + pmet_HMR_1290_REV [peroxisome] -> 20-COOH-LTE4-CoA [peroxisome] + AMP [peroxisome] + PPi [peroxisome]
   Genes: ACSL4

7. (arm)
   20-COOH-LTE4-CoA + AMP + PPi -> pmet_HMR_1290  (peroxisome)
   Genes: ACSL4 or ACSL3 or SLC27A2 or ACSL1 or ACSL5

8. (No1)
   0.00023148 prot_O60488 [extracellular] + pmet_HMR_1290 [peroxisome] -> 20-COOH-LTE4 [peroxisome] + ATP [peroxisome] + CoA [peroxisome]
   Genes: ACSL4

9. (No2)
   0.00023148 prot_O95573 [extracellular] + pmet_HMR_1290 [peroxisome] -> 20-COOH-LTE4 [peroxisome] + ATP [peroxisome] + CoA [peroxisome]
   Genes: ACSL3

10. (No3)
   0.00023148 prot_O14975 [extracellular] + pmet_HMR_1290 [peroxisome] -> 20-COOH-LTE4 [peroxisome] + ATP [peroxisome] + CoA [peroxisome]
   Genes: SLC27A2

11. (No4)
   0.00023148 prot_P33121 [extracellular] + pmet_HMR_1290 [peroxisome] -> 20-COOH-LTE4 [peroxisome] + ATP [peroxisome] + CoA [peroxisome]
   Genes: ACSL1

12. (No5)
   0.00023148 prot_Q9ULC5 [extracellular] + pmet_HMR_1290 [peroxisome] -> 20-COOH-LTE4 [peroxisome] + ATP [peroxisome] + CoA [peroxisome]
   Genes: ACSL5

13. (arm)
   20-COOH-LTE4-CoA + O2 -> pmet_HMR_1291  (peroxisome)
   Genes: ACOX3 or ACOX1

14. (No1)
   12.8601 prot_O15254 [extracellular] + pmet_HMR_1291 [peroxisome] -> (18E)-20-oxo-20-CoA-LTE4 [peroxisome] + H2O2 [peroxisome]
   Genes: ACOX3

15. (No1)
   (18E)-20-oxo-20-CoA-LTE4 [peroxisome] + H2O [peroxisome] + 1.5288e-07 prot_P40939 [extracellular] + 1.5288e-07 prot_Q08426 [extracellular] + 1.5288e-07 prot_O75521 [extracellular] + 1.5288e-07 prot_P42126 [extracellular] -> 18(R)-hydroxy-20-oxo-20-CoA-LTE4 [peroxisome]
   Genes: HADHA and EHHADH and ECI1 and ECI2

16. (No1)
   18(R)-hydroxy-20-oxo-20-CoA-LTE4 [peroxisome] + NAD+ [peroxisome] + 1.5288e-07 prot_Q08426 [extracellular] + 1.5288e-07 prot_P09110 [extracellular] + 1.5288e-07 prot_P51659 [extracellular] -> 20-COOH-18-oxo-LTE4-CoA [peroxisome] + H+ [peroxisome] + NADH [peroxisome]
   Genes: ACAA1 and EHHADH and HSD17B4

17. (No1)
   20-COOH-18-oxo-LTE4-CoA [peroxisome] + CoA [peroxisome] + 1.8769e-05 prot_P09110 [extracellular] + 1.8769e-05 prot_Q9ULV0 [extracellular] -> acetyl-CoA [peroxisome] + omega-COOH-dinor-LTE4-CoA [peroxisome]
   Genes: ACAA1 and MYO5B

18. (arm)
   O2 + omega-COOH-dinor-LTE4-CoA -> pmet_HMR_1296  (peroxisome)
   Genes: ACOX3 or ACOX1

19. (No1)
   12.8601 prot_O15254 [extracellular] + pmet_HMR_1296 [peroxisome] -> 18-COOH-(16E)-dinor-LTE5-CoA [peroxisome] + 7 H+ [peroxisome]
   Genes: ACOX3

20. (reversible) (arm)
   18-COOH-(16E)-dinor-LTE5-CoA + H+ + NADPH -> pmet_HMR_1297_REV  (peroxisome)
   Genes: DECR1 or DECR2

21. (reversible) (No1)
   2.924e-05 prot_Q16698 [extracellular] + pmet_HMR_1297_REV [peroxisome] -> 18-COOH-(15E)-dinor-LTE4-CoA [peroxisome] + NADP+ [peroxisome]
   Genes: DECR1

22. (arm)
   18-COOH-(15E)-dinor-LTE4-CoA + NADP+ -> pmet_HMR_1297  (peroxisome)
   Genes: DECR1 or DECR2

23. (No1)
   6.4094e-05 prot_Q16698 [extracellular] + pmet_HMR_1297 [peroxisome] -> 18-COOH-(16E)-dinor-LTE5-CoA [peroxisome] + H+ [peroxisome] + NADPH [peroxisome]
   Genes: DECR1

24. (No2)
   6.4094e-05 prot_Q9NUI1 [extracellular] + pmet_HMR_1297 [peroxisome] -> 18-COOH-(16E)-dinor-LTE5-CoA [peroxisome] + H+ [peroxisome] + NADPH [peroxisome]
   Genes: DECR2

25. (reversible) (No1)
   18-COOH-(15E)-dinor-LTE4-CoA [peroxisome] + 1.5288e-07 prot_P40939 [extracellular] + 1.5288e-07 prot_Q08426 [extracellular] + 1.5288e-07 prot_O75521 [extracellular] + 1.5288e-07 prot_P42126 [extracellular] -> 16e-18-oxo-18-CoA-dinor-LTE4 [peroxisome]
   Genes: HADHA and EHHADH and ECI1 and ECI2

26. (No1)
   16e-18-oxo-18-CoA-dinor-LTE4 [peroxisome] + 1.5288e-07 prot_P40939 [extracellular] + 1.5288e-07 prot_Q08426 [extracellular] + 1.5288e-07 prot_O75521 [extracellular] + 1.5288e-07 prot_P42126 [extracellular] -> 18-COOH-(15E)-dinor-LTE4-CoA [peroxisome]
   Genes: HADHA and EHHADH and ECI1 and ECI2

27. (No1)
   16e-18-oxo-18-CoA-dinor-LTE4 [peroxisome] + H2O [peroxisome] + 1.5288e-07 prot_P40939 [extracellular] + 1.5288e-07 prot_Q08426 [extracellular] + 1.5288e-07 prot_O75521 [extracellular] + 1.5288e-07 prot_P42126 [extracellular] -> 16(S)-hydroxy-18-oxo-18-CoA-LTE4 [peroxisome]
   Genes: HADHA and EHHADH and ECI1 and ECI2

28. (No1)
   16(S)-hydroxy-18-oxo-18-CoA-LTE4 [peroxisome] + NAD+ [peroxisome] + 1.5288e-07 prot_Q08426 [extracellular] + 1.5288e-07 prot_P09110 [extracellular] + 1.5288e-07 prot_P51659 [extracellular] -> 16,18-oxo-18-CoA-dinor-LTE4 [peroxisome] + H+ [peroxisome] + NADH [peroxisome]
   Genes: ACAA1 and EHHADH and HSD17B4

29. (No1)
   16e-18-oxo-18-CoA-dinor-LTE4 [peroxisome] + CoA [peroxisome] + 1.8769e-05 prot_P09110 [extracellular] + 1.8769e-05 prot_Q9ULV0 [extracellular] -> acetyl-CoA [peroxisome] + 5 H+ [peroxisome] + omega-COOH-tetranor-LTE3-CoA [peroxisome]
   Genes: ACAA1 and MYO5B

30. (arm)
   5 H+ + O2 + omega-COOH-tetranor-LTE3-CoA -> pmet_HMR_1303  (peroxisome)
   Genes: ACOX3 or ACOX1

31. (No1)
   12.8601 prot_O15254 [extracellular] + pmet_HMR_1303 [peroxisome] -> (13E)-tetranor-16-oxo-16-CoA-LTE4 [peroxisome] + H2O2 [peroxisome]
   Genes: ACOX3

32. (arm)
   (13E)-tetranor-16-oxo-16-CoA-LTE4 + H2O -> pmet_HMR_1304  (peroxisome)
   Genes: ACOT7 or ACOT2 or ACOT4 or ACOT1

33. (No1)
   8.4175e-07 prot_O00154 [extracellular] + pmet_HMR_1304 [peroxisome] -> (13E)-tetranor-16-carboxy-LTE4 [peroxisome] + CoA [peroxisome] + H+ [peroxisome]
   Genes: ACOT7

34. (No2)
   8.4175e-07 prot_P49753 [extracellular] + pmet_HMR_1304 [peroxisome] -> (13E)-tetranor-16-carboxy-LTE4 [peroxisome] + CoA [peroxisome] + H+ [peroxisome]
   Genes: ACOT2

35. (No3)
   8.4175e-07 prot_Q8N9L9 [extracellular] + pmet_HMR_1304 [peroxisome] -> (13E)-tetranor-16-carboxy-LTE4 [peroxisome] + CoA [peroxisome] + H+ [peroxisome]
   Genes: ACOT4

36. (No4)
   8.4175e-07 prot_Q86TX2 [extracellular] + pmet_HMR_1304 [peroxisome] -> (13E)-tetranor-16-carboxy-LTE4 [peroxisome] + CoA [peroxisome] + H+ [peroxisome]
   Genes: ACOT1

37. (No2)
   12.8601 prot_Q15067 [extracellular] + pmet_HMR_1303 [peroxisome] -> (13E)-tetranor-16-oxo-16-CoA-LTE4 [peroxisome] + H2O2 [peroxisome]
   Genes: ACOX1

38. (reversible) (No2)
   2.924e-05 prot_Q9NUI1 [extracellular] + pmet_HMR_1297_REV [peroxisome] -> 18-COOH-(15E)-dinor-LTE4-CoA [peroxisome] + NADP+ [peroxisome]
   Genes: DECR2

39. (No2)
   12.8601 prot_Q15067 [extracellular] + pmet_HMR_1296 [peroxisome] -> 18-COOH-(16E)-dinor-LTE5-CoA [peroxisome] + 7 H+ [peroxisome]
   Genes: ACOX1

40. (reversible) (arm)
   H2O + omega-COOH-dinor-LTE4-CoA -> pmet_HMR_1295_REV  (peroxisome)
   Genes: ACOT7 or ACOT2 or ACOT4 or ACOT1

41. (reversible) (No1)
   8.4175e-07 prot_O00154 [extracellular] + pmet_HMR_1295_REV [peroxisome] -> 18-COOH-LTE4 [peroxisome] + CoA [peroxisome] + H+ [peroxisome]
   Genes: ACOT7

42. (arm)
   18-COOH-LTE4 + CoA + H+ -> pmet_HMR_1295  (peroxisome)
   Genes: ACOT7 or ACOT2 or ACOT4 or ACOT1

43. (No1)
   8.4175e-07 prot_O00154 [extracellular] + pmet_HMR_1295 [peroxisome] -> H2O [peroxisome] + omega-COOH-dinor-LTE4-CoA [peroxisome]
   Genes: ACOT7

44. (No2)
   8.4175e-07 prot_P49753 [extracellular] + pmet_HMR_1295 [peroxisome] -> H2O [peroxisome] + omega-COOH-dinor-LTE4-CoA [peroxisome]
   Genes: ACOT2

45. (No3)
   8.4175e-07 prot_Q8N9L9 [extracellular] + pmet_HMR_1295 [peroxisome] -> H2O [peroxisome] + omega-COOH-dinor-LTE4-CoA [peroxisome]
   Genes: ACOT4

46. (No4)
   8.4175e-07 prot_Q86TX2 [extracellular] + pmet_HMR_1295 [peroxisome] -> H2O [peroxisome] + omega-COOH-dinor-LTE4-CoA [peroxisome]
   Genes: ACOT1

47. (reversible) (No2)
   8.4175e-07 prot_P49753 [extracellular] + pmet_HMR_1295_REV [peroxisome] -> 18-COOH-LTE4 [peroxisome] + CoA [peroxisome] + H+ [peroxisome]
   Genes: ACOT2

48. (reversible) (No3)
   8.4175e-07 prot_Q8N9L9 [extracellular] + pmet_HMR_1295_REV [peroxisome] -> 18-COOH-LTE4 [peroxisome] + CoA [peroxisome] + H+ [peroxisome]
   Genes: ACOT4

49. (reversible) (No4)
   8.4175e-07 prot_Q86TX2 [extracellular] + pmet_HMR_1295_REV [peroxisome] -> 18-COOH-LTE4 [peroxisome] + CoA [peroxisome] + H+ [peroxisome]
   Genes: ACOT1

50. (No2)
   12.8601 prot_Q15067 [extracellular] + pmet_HMR_1291 [peroxisome] -> (18E)-20-oxo-20-CoA-LTE4 [peroxisome] + H2O2 [peroxisome]
   Genes: ACOX1

51. (reversible) (No2)
   0.0095785 prot_O95573 [extracellular] + pmet_HMR_1290_REV [peroxisome] -> 20-COOH-LTE4-CoA [peroxisome] + AMP [peroxisome] + PPi [peroxisome]
   Genes: ACSL3

52. (reversible) (No3)
   0.0095785 prot_O14975 [extracellular] + pmet_HMR_1290_REV [peroxisome] -> 20-COOH-LTE4-CoA [peroxisome] + AMP [peroxisome] + PPi [peroxisome]
   Genes: SLC27A2

53. (reversible) (No4)
   0.0095785 prot_P33121 [extracellular] + pmet_HMR_1290_REV [peroxisome] -> 20-COOH-LTE4-CoA [peroxisome] + AMP [peroxisome] + PPi [peroxisome]
   Genes: ACSL1

54. (reversible) (No5)
   0.0095785 prot_Q9ULC5 [extracellular] + pmet_HMR_1290_REV [peroxisome] -> 20-COOH-LTE4-CoA [peroxisome] + AMP [peroxisome] + PPi [peroxisome]
   Genes: ACSL5

55. (No2)
   7.9365e-05 prot_P05091 [extracellular] + pmet_HMR_1289 [peroxisome] -> 20-COOH-LTE4 [peroxisome] + 2 H+ [peroxisome] + NADH [peroxisome]
   Genes: ALDH2

56. (No3)
   7.9365e-05 prot_P30837 [extracellular] + pmet_HMR_1289 [peroxisome] -> 20-COOH-LTE4 [peroxisome] + 2 H+ [peroxisome] + NADH [peroxisome]
   Genes: ALDH1B1

57. (No4)
   7.9365e-05 prot_P49189 [extracellular] + pmet_HMR_1289 [peroxisome] -> 20-COOH-LTE4 [peroxisome] + 2 H+ [peroxisome] + NADH [peroxisome]
   Genes: ALDH9A1

58. (No5)
   7.9365e-05 prot_P49419 [extracellular] + pmet_HMR_1289 [peroxisome] -> 20-COOH-LTE4 [peroxisome] + 2 H+ [peroxisome] + NADH [peroxisome]
   Genes: ALDH7A1

59. (arm)
   H2O + leukotriene A4 -> pmet_HMR_1080  (cytosol)
   Genes: LTA4H or RNPEP

60. (No1)
   0.00013355 prot_P09960 [extracellular] + pmet_HMR_1080 [cytosol] -> leukotriene B4 [cytosol]
   Genes: LTA4H

61. (arm)
   leukotriene B4 + NAD+ -> pmet_HMR_1100  (cytosol)
   Genes: DHRS4 or CBR1 or CBR3

62. (No1)
   1.1292e-06 prot_Q9BTZ2 [extracellular] + pmet_HMR_1100 [cytosol] -> 12-keto-LTB4 [cytosol] + H+ [cytosol] + NADH [cytosol]
   Genes: DHRS4

63. (No1)
   12-keto-LTB4 [cytosol] + H+ [cytosol] + NADPH [cytosol] + O2 [cytosol] + 0.0006065 prot_Q9HBI6 [extracellular] -> 12-oxo-20-hydroxy-LTB4 [cytosol] + H2O [cytosol] + NADP+ [cytosol]
   Genes: CYP4F11

64. (No1)
   12-oxo-20-hydroxy-LTB4 [cytosol] + H+ [cytosol] + NADPH [cytosol] + O2 [cytosol] + 0.0006065 prot_Q9HBI6 [extracellular] -> 12-oxo-20-dihydroxy-LTB4 [cytosol] + H2O [cytosol] + NADP+ [cytosol]
   Genes: CYP4F11

65. (No1)
   12-oxo-20-dihydroxy-LTB4 [cytosol] + H+ [cytosol] + NADPH [cytosol] + O2 [cytosol] + 0.0006065 prot_Q9HBI6 [extracellular] -> 12-oxo-20-trihydroxy-LTB4 [cytosol] + H2O [cytosol] + NADP+ [cytosol]
   Genes: CYP4F11

66. (arm)
   12-keto-LTB4 + GSH -> pmet_HMR_1119  (cytosol)
   Genes: MGST1 or GSTO2 or GSTP1 or MGST2 or GSTT2 or GSTZ1 or GSTT2B or GSTM3 or MGST3 or PTGES or GSTO1 or GSTM4 or GSTA4 or GSTK1 or GSTM2

67. (No1)
   2.0276e-07 prot_P10620 [extracellular] + pmet_HMR_1119 [cytosol] -> 12-oxo-c-LTB3 [cytosol]
   Genes: MGST1

68. (reversible) (arm)
   12-oxo-c-LTB3 -> pmet_HMR_1119_REV  (cytosol)
   Genes: MGST1 or GSTO2 or GSTP1 or MGST2 or GSTT2 or GSTZ1 or GSTT2B or GSTM3 or MGST3 or PTGES or GSTO1 or GSTM4 or GSTA4 or GSTK1 or GSTM2

69. (reversible) (No1)
   2.8935e-08 prot_P10620 [extracellular] + pmet_HMR_1119_REV [cytosol] -> 12-keto-LTB4 [cytosol] + GSH [cytosol]
   Genes: MGST1

70. (arm)
   12-keto-LTB4 + H+ + NADH -> pmet_HMR_1228  (cytosol)
   Genes: PTGR1 or HSD17B12

71. (No1)
   3.7037e-06 prot_Q14914 [extracellular] + pmet_HMR_1228 [cytosol] -> 10,11-dihydro-12-oxo-LTB4 [cytosol] + NAD+ [cytosol]
   Genes: PTGR1

72. (arm)
   10,11-dihydro-12-oxo-LTB4 + H+ + NADPH -> pmet_HMR_1231  (cytosol)
   Genes: DHRS4 or CBR1 or CBR3

73. (No1)
   1.5518e-06 prot_Q9BTZ2 [extracellular] + pmet_HMR_1231 [cytosol] -> 10,11-dihydro-LTB4 [cytosol] + NADP+ [cytosol]
   Genes: DHRS4

74. (No1)
   10,11-dihydro-LTB4 [cytosol] + H+ [cytosol] + NADPH [cytosol] + O2 [cytosol] + 0.0006065 prot_Q9HBI6 [extracellular] -> 20-OH-10,11-dihydro-LTB4 [cytosol] + H2O [cytosol] + NADP+ [cytosol]
   Genes: CYP4F11

75. (No1)
   20-OH-10,11-dihydro-LTB4 [cytosol] + H+ [cytosol] + NADPH [cytosol] + O2 [cytosol] + 0.0006065 prot_Q9HBI6 [extracellular] -> 10,11-dihydro-20-dihydroxy-LTB4 [cytosol] + H2O [cytosol] + NADP+ [cytosol]
   Genes: CYP4F11

76. (No1)
   10,11-dihydro-20-dihydroxy-LTB4 [cytosol] + H+ [cytosol] + NADPH [cytosol] + O2 [cytosol] + 0.0006065 prot_Q9HBI6 [extracellular] -> 10,11-dihydro-20-trihydroxy-LTB4 [cytosol] + H2O [cytosol] + NADP+ [cytosol]
   Genes: CYP4F11

77. HMR_1241
   10,11-dihydro-20-trihydroxy-LTB4 -> 20-COOH-10,11-dihydro-LTB4 + H+ + H2O  (cytosol)

78. (reversible)
   20-COOH-10,11-dihydro-LTB4 + H+ + H2O -> 10,11-dihydro-20-trihydroxy-LTB4  (cytosol)

79. (arm)
   20-COOH-10,11-dihydro-LTB4 + NADP+ -> pmet_HMR_1244  (cytosol)
   Genes: DHRS4 or CBR1 or CBR3

80. (No1)
   1.1431e-06 prot_Q9BTZ2 [extracellular] + pmet_HMR_1244 [cytosol] -> 20-COOH-LTB4 [cytosol] + H+ [cytosol] + NADPH [cytosol]
   Genes: DHRS4

81. (arm)
   20-COOH-LTB4 + 2 H+ + NADH -> pmet_HMR_1132  (cytosol)
   Genes: ALDH3A2 or ALDH2 or ALDH1B1 or ALDH9A1 or ALDH7A1

82. (No1)
   1.1574e-06 prot_P51648 [extracellular] + pmet_HMR_1132 [cytosol] -> 20-oxo-LTB4 [cytosol] + H2O [cytosol] + NAD+ [cytosol]
   Genes: ALDH3A2

83. (reversible) (No1)
   20-oxo-LTB4 [cytosol] + H+ [cytosol] + NADH [cytosol] + 5.4466e-07 prot_P11766 [extracellular] -> 20-OH-LTB4 [cytosol] + NAD+ [cytosol]
   Genes: ADH5

84. (No1)
   20-OH-LTB4 [cytosol] + NAD+ [cytosol] + 1.5288e-07 prot_P11766 [extracellular] -> 20-oxo-LTB4 [cytosol] + H+ [cytosol] + NADH [cytosol]
   Genes: ADH5

85. (reversible) (arm)
   20-oxo-LTB4 + H2O + NAD+ -> pmet_HMR_1132_REV  (cytosol)
   Genes: ALDH3A2 or ALDH2 or ALDH1B1 or ALDH9A1 or ALDH7A1

86. (reversible) (No1)
   7.9365e-05 prot_P51648 [extracellular] + pmet_HMR_1132_REV [cytosol] -> 20-COOH-LTB4 [cytosol] + 2 H+ [cytosol] + NADH [cytosol]
   Genes: ALDH3A2

87. (arm)
   20-COOH-LTB4 + ATP + CoA -> pmet_HMR_1248  (cytosol)
   Genes: ACSL4 or ACSL3 or SLC27A2 or ACSL1 or ACSL5

88. (No1)
   0.0095785 prot_O60488 [extracellular] + pmet_HMR_1248 [cytosol] -> 20-CoA-20-oxo-LTB4 [cytosol] + AMP [cytosol] + PPi [cytosol]
   Genes: ACSL4

89. (reversible) (arm)
   20-CoA-20-oxo-LTB4 + AMP + PPi -> pmet_HMR_1248_REV  (cytosol)
   Genes: ACSL4 or ACSL3 or SLC27A2 or ACSL1 or ACSL5

90. (reversible) (No1)
   0.00023148 prot_O60488 [extracellular] + pmet_HMR_1248_REV [cytosol] -> 20-COOH-LTB4 [cytosol] + ATP [cytosol] + CoA [cytosol]
   Genes: ACSL4

91. (reversible) (No2)
   0.00023148 prot_O95573 [extracellular] + pmet_HMR_1248_REV [cytosol] -> 20-COOH-LTB4 [cytosol] + ATP [cytosol] + CoA [cytosol]
   Genes: ACSL3

92. (reversible) (No3)
   0.00023148 prot_O14975 [extracellular] + pmet_HMR_1248_REV [cytosol] -> 20-COOH-LTB4 [cytosol] + ATP [cytosol] + CoA [cytosol]
   Genes: SLC27A2

93. (reversible) (No4)
   0.00023148 prot_P33121 [extracellular] + pmet_HMR_1248_REV [cytosol] -> 20-COOH-LTB4 [cytosol] + ATP [cytosol] + CoA [cytosol]
   Genes: ACSL1

94. (reversible) (No5)
   0.00023148 prot_Q9ULC5 [extracellular] + pmet_HMR_1248_REV [cytosol] -> 20-COOH-LTB4 [cytosol] + ATP [cytosol] + CoA [cytosol]
   Genes: ACSL5

95. (No2)
   0.0095785 prot_O95573 [extracellular] + pmet_HMR_1248 [cytosol] -> 20-CoA-20-oxo-LTB4 [cytosol] + AMP [cytosol] + PPi [cytosol]
   Genes: ACSL3

96. (No3)
   0.0095785 prot_O14975 [extracellular] + pmet_HMR_1248 [cytosol] -> 20-CoA-20-oxo-LTB4 [cytosol] + AMP [cytosol] + PPi [cytosol]
   Genes: SLC27A2

97. (No4)
   0.0095785 prot_P33121 [extracellular] + pmet_HMR_1248 [cytosol] -> 20-CoA-20-oxo-LTB4 [cytosol] + AMP [cytosol] + PPi [cytosol]
   Genes: ACSL1

98. (No5)
   0.0095785 prot_Q9ULC5 [extracellular] + pmet_HMR_1248 [cytosol] -> 20-CoA-20-oxo-LTB4 [cytosol] + AMP [cytosol] + PPi [cytosol]
   Genes: ACSL5

99. (reversible) (No2)
   7.9365e-05 prot_P05091 [extracellular] + pmet_HMR_1132_REV [cytosol] -> 20-COOH-LTB4 [cytosol] + 2 H+ [cytosol] + NADH [cytosol]
   Genes: ALDH2

100. (reversible) (No3)
   7.9365e-05 prot_P30837 [extracellular] + pmet_HMR_1132_REV [cytosol] -> 20-COOH-LTB4 [cytosol] + 2 H+ [cytosol] + NADH [cytosol]
   Genes: ALDH1B1

101. (reversible) (No4)
   7.9365e-05 prot_P49189 [extracellular] + pmet_HMR_1132_REV [cytosol] -> 20-COOH-LTB4 [cytosol] + 2 H+ [cytosol] + NADH [cytosol]
   Genes: ALDH9A1

102. (reversible) (No5)
   7.9365e-05 prot_P49419 [extracellular] + pmet_HMR_1132_REV [cytosol] -> 20-COOH-LTB4 [cytosol] + 2 H+ [cytosol] + NADH [cytosol]
   Genes: ALDH7A1

103. (No1)
   20-OH-LTB4 [cytosol] + H+ [cytosol] + NADPH [cytosol] + O2 [cytosol] + 0.0006065 prot_Q9HBI6 [extracellular] -> 20-dihydroxy-LTB4 [cytosol] + H2O [cytosol] + NADP+ [cytosol]
   Genes: CYP4F11

104. (No1)
   20-dihydroxy-LTB4 [cytosol] + H+ [cytosol] + NADPH [cytosol] + O2 [cytosol] + 0.0006065 prot_Q9HBI6 [extracellular] -> 20-trihydroxy-LTB4 [cytosol] + H2O [cytosol] + NADP+ [cytosol]
   Genes: CYP4F11

105. (No2)
   1.1574e-06 prot_P05091 [extracellular] + pmet_HMR_1132 [cytosol] -> 20-oxo-LTB4 [cytosol] + H2O [cytosol] + NAD+ [cytosol]
   Genes: ALDH2

106. (No3)
   1.1574e-06 prot_P30837 [extracellular] + pmet_HMR_1132 [cytosol] -> 20-oxo-LTB4 [cytosol] + H2O [cytosol] + NAD+ [cytosol]
   Genes: ALDH1B1

107. (No4)
   1.1574e-06 prot_P49189 [extracellular] + pmet_HMR_1132 [cytosol] -> 20-oxo-LTB4 [cytosol] + H2O [cytosol] + NAD+ [cytosol]
   Genes: ALDH9A1

108. (No5)
   1.1574e-06 prot_P49419 [extracellular] + pmet_HMR_1132 [cytosol] -> 20-oxo-LTB4 [cytosol] + H2O [cytosol] + NAD+ [cytosol]
   Genes: ALDH7A1

109. (No2)
   1.1431e-06 prot_P16152 [extracellular] + pmet_HMR_1244 [cytosol] -> 20-COOH-LTB4 [cytosol] + H+ [cytosol] + NADPH [cytosol]
   Genes: CBR1

110. (No3)
   1.1431e-06 prot_O75828 [extracellular] + pmet_HMR_1244 [cytosol] -> 20-COOH-LTB4 [cytosol] + H+ [cytosol] + NADPH [cytosol]
   Genes: CBR3

111. (reversible) (arm)
   10,11-dihydro-LTB4 + ATP + CoA -> pmet_HMR_1263_REV  (cytosol)
   Genes: ACSL4 or ACSL3 or SLC27A2 or ACSL1 or ACSL5

112. (reversible) (No1)
   0.0095785 prot_O60488 [extracellular] + pmet_HMR_1263_REV [cytosol] -> 10,11-dihydro-LTB4-CoA [cytosol] + AMP [cytosol] + PPi [cytosol]
   Genes: ACSL4

113. (arm)
   10,11-dihydro-LTB4-CoA + AMP + PPi -> pmet_HMR_1263  (cytosol)
   Genes: ACSL4 or ACSL3 or SLC27A2 or ACSL1 or ACSL5

114. (No1)
   0.00023148 prot_O60488 [extracellular] + pmet_HMR_1263 [cytosol] -> 10,11-dihydro-LTB4 [cytosol] + ATP [cytosol] + CoA [cytosol]
   Genes: ACSL4

115. (No2)
   0.00023148 prot_O95573 [extracellular] + pmet_HMR_1263 [cytosol] -> 10,11-dihydro-LTB4 [cytosol] + ATP [cytosol] + CoA [cytosol]
   Genes: ACSL3

116. (No3)
   0.00023148 prot_O14975 [extracellular] + pmet_HMR_1263 [cytosol] -> 10,11-dihydro-LTB4 [cytosol] + ATP [cytosol] + CoA [cytosol]
   Genes: SLC27A2

117. (No4)
   0.00023148 prot_P33121 [extracellular] + pmet_HMR_1263 [cytosol] -> 10,11-dihydro-LTB4 [cytosol] + ATP [cytosol] + CoA [cytosol]
   Genes: ACSL1

118. (No5)
   0.00023148 prot_Q9ULC5 [extracellular] + pmet_HMR_1263 [cytosol] -> 10,11-dihydro-LTB4 [cytosol] + ATP [cytosol] + CoA [cytosol]
   Genes: ACSL5

119. (reversible) (No2)
   0.0095785 prot_O95573 [extracellular] + pmet_HMR_1263_REV [cytosol] -> 10,11-dihydro-LTB4-CoA [cytosol] + AMP [cytosol] + PPi [cytosol]
   Genes: ACSL3

120. (reversible) (No3)
   0.0095785 prot_O14975 [extracellular] + pmet_HMR_1263_REV [cytosol] -> 10,11-dihydro-LTB4-CoA [cytosol] + AMP [cytosol] + PPi [cytosol]
   Genes: SLC27A2

121. (reversible) (No4)
   0.0095785 prot_P33121 [extracellular] + pmet_HMR_1263_REV [cytosol] -> 10,11-dihydro-LTB4-CoA [cytosol] + AMP [cytosol] + PPi [cytosol]
   Genes: ACSL1

122. (reversible) (No5)
   0.0095785 prot_Q9ULC5 [extracellular] + pmet_HMR_1263_REV [cytosol] -> 10,11-dihydro-LTB4-CoA [cytosol] + AMP [cytosol] + PPi [cytosol]
   Genes: ACSL5

123. (No2)
   1.5518e-06 prot_P16152 [extracellular] + pmet_HMR_1231 [cytosol] -> 10,11-dihydro-LTB4 [cytosol] + NADP+ [cytosol]
   Genes: CBR1

124. (No3)
   1.5518e-06 prot_O75828 [extracellular] + pmet_HMR_1231 [cytosol] -> 10,11-dihydro-LTB4 [cytosol] + NADP+ [cytosol]
   Genes: CBR3

125. (reversible) (arm)
   10,11-dihydro-12-oxo-LTB4 + H+ + NADPH -> pmet_HMR_1280_REV  (cytosol)
   Genes: DHRS4 or CBR1 or CBR3

126. (reversible) (No1)
   1.5518e-06 prot_Q9BTZ2 [extracellular] + pmet_HMR_1280_REV [cytosol] -> 10,11-dihydro-12-epi-LTB4 [cytosol] + NADP+ [cytosol]
   Genes: DHRS4

127. (arm)
   10,11-dihydro-12-epi-LTB4 + NADP+ -> pmet_HMR_1280  (cytosol)
   Genes: DHRS4 or CBR1 or CBR3

128. (No1)
   1.1431e-06 prot_Q9BTZ2 [extracellular] + pmet_HMR_1280 [cytosol] -> 10,11-dihydro-12-oxo-LTB4 [cytosol] + H+ [cytosol] + NADPH [cytosol]
   Genes: DHRS4

129. (No2)
   1.1431e-06 prot_P16152 [extracellular] + pmet_HMR_1280 [cytosol] -> 10,11-dihydro-12-oxo-LTB4 [cytosol] + H+ [cytosol] + NADPH [cytosol]
   Genes: CBR1

130. (No3)
   1.1431e-06 prot_O75828 [extracellular] + pmet_HMR_1280 [cytosol] -> 10,11-dihydro-12-oxo-LTB4 [cytosol] + H+ [cytosol] + NADPH [cytosol]
   Genes: CBR3

131. (reversible) (No2)
   1.5518e-06 prot_P16152 [extracellular] + pmet_HMR_1280_REV [cytosol] -> 10,11-dihydro-12-epi-LTB4 [cytosol] + NADP+ [cytosol]
   Genes: CBR1

132. (reversible) (No3)
   1.5518e-06 prot_O75828 [extracellular] + pmet_HMR_1280_REV [cytosol] -> 10,11-dihydro-12-epi-LTB4 [cytosol] + NADP+ [cytosol]
   Genes: CBR3

133. (No2)
   4.7893e-05 prot_Q53GQ0 [extracellular] + pmet_HMR_1228 [cytosol] -> 10,11-dihydro-12-oxo-LTB4 [cytosol] + NAD+ [cytosol]
   Genes: HSD17B12

134. (reversible) (No2)
   2.8935e-08 prot_Q9H4Y5 [extracellular] + pmet_HMR_1119_REV [cytosol] -> 12-keto-LTB4 [cytosol] + GSH [cytosol]
   Genes: GSTO2

135. (reversible) (No3)
   2.8935e-08 prot_P09211 [extracellular] + pmet_HMR_1119_REV [cytosol] -> 12-keto-LTB4 [cytosol] + GSH [cytosol]
   Genes: GSTP1

136. (reversible) (No4)
   2.8935e-08 prot_Q99735 [extracellular] + pmet_HMR_1119_REV [cytosol] -> 12-keto-LTB4 [cytosol] + GSH [cytosol]
   Genes: MGST2

137. (reversible) (No5)
   2.8935e-08 prot_O43708 [extracellular] + pmet_HMR_1119_REV [cytosol] -> 12-keto-LTB4 [cytosol] + GSH [cytosol]
   Genes: GSTZ1

138. (reversible) (No6)
   2.8935e-08 prot_P0CG30 [extracellular] + pmet_HMR_1119_REV [cytosol] -> 12-keto-LTB4 [cytosol] + GSH [cytosol]
   Genes: GSTT2B

139. (reversible) (No7)
   2.8935e-08 prot_P21266 [extracellular] + pmet_HMR_1119_REV [cytosol] -> 12-keto-LTB4 [cytosol] + GSH [cytosol]
   Genes: GSTM3

140. (reversible) (No8)
   2.8935e-08 prot_O14880 [extracellular] + pmet_HMR_1119_REV [cytosol] -> 12-keto-LTB4 [cytosol] + GSH [cytosol]
   Genes: MGST3

141. (reversible) (No9)
   3.7037e-06 prot_O14684 [extracellular] + pmet_HMR_1119_REV [cytosol] -> 12-keto-LTB4 [cytosol] + GSH [cytosol]
   Genes: PTGES

142. (reversible) (No10)
   2.8935e-08 prot_P78417 [extracellular] + pmet_HMR_1119_REV [cytosol] -> 12-keto-LTB4 [cytosol] + GSH [cytosol]
   Genes: GSTO1

143. (reversible) (No11)
   2.8935e-08 prot_Q03013 [extracellular] + pmet_HMR_1119_REV [cytosol] -> 12-keto-LTB4 [cytosol] + GSH [cytosol]
   Genes: GSTM4

144. (reversible) (No12)
   2.8935e-08 prot_O15217 [extracellular] + pmet_HMR_1119_REV [cytosol] -> 12-keto-LTB4 [cytosol] + GSH [cytosol]
   Genes: GSTA4

145. (reversible) (No13)
   2.8935e-08 prot_Q9Y2Q3 [extracellular] + pmet_HMR_1119_REV [cytosol] -> 12-keto-LTB4 [cytosol] + GSH [cytosol]
   Genes: GSTK1

146. (reversible) (No14)
   2.8935e-08 prot_P28161 [extracellular] + pmet_HMR_1119_REV [cytosol] -> 12-keto-LTB4 [cytosol] + GSH [cytosol]
   Genes: GSTM2

147. (reversible) (arm)
   12-oxo-c-LTB3 + H+ + NADPH -> pmet_HMR_1123_REV  (cytosol)
   Genes: DHRS4 or CBR1 or CBR3

148. (reversible) (No1)
   1.5518e-06 prot_Q9BTZ2 [extracellular] + pmet_HMR_1123_REV [cytosol] -> 10,11-dihydro-12R-hydroxy-LTC4 [cytosol] + NADP+ [cytosol]
   Genes: DHRS4

149. (arm)
   10,11-dihydro-12R-hydroxy-LTC4 + NADP+ -> pmet_HMR_1123  (cytosol)
   Genes: DHRS4 or CBR1 or CBR3

150. (No1)
   1.1431e-06 prot_Q9BTZ2 [extracellular] + pmet_HMR_1123 [cytosol] -> 12-oxo-c-LTB3 [cytosol] + H+ [cytosol] + NADPH [cytosol]
   Genes: DHRS4

151. (No2)
   1.1431e-06 prot_P16152 [extracellular] + pmet_HMR_1123 [cytosol] -> 12-oxo-c-LTB3 [cytosol] + H+ [cytosol] + NADPH [cytosol]
   Genes: CBR1

152. (No3)
   1.1431e-06 prot_O75828 [extracellular] + pmet_HMR_1123 [cytosol] -> 12-oxo-c-LTB3 [cytosol] + H+ [cytosol] + NADPH [cytosol]
   Genes: CBR3

153. (reversible) (No2)
   1.5518e-06 prot_P16152 [extracellular] + pmet_HMR_1123_REV [cytosol] -> 10,11-dihydro-12R-hydroxy-LTC4 [cytosol] + NADP+ [cytosol]
   Genes: CBR1

154. (reversible) (No3)
   1.5518e-06 prot_O75828 [extracellular] + pmet_HMR_1123_REV [cytosol] -> 10,11-dihydro-12R-hydroxy-LTC4 [cytosol] + NADP+ [cytosol]
   Genes: CBR3

155. (No2)
   2.0276e-07 prot_Q9H4Y5 [extracellular] + pmet_HMR_1119 [cytosol] -> 12-oxo-c-LTB3 [cytosol]
   Genes: GSTO2

156. (No3)
   2.0276e-07 prot_P09211 [extracellular] + pmet_HMR_1119 [cytosol] -> 12-oxo-c-LTB3 [cytosol]
   Genes: GSTP1

157. (No4)
   2.0276e-07 prot_Q99735 [extracellular] + pmet_HMR_1119 [cytosol] -> 12-oxo-c-LTB3 [cytosol]
   Genes: MGST2

158. (No5)
   2.0276e-07 prot_O43708 [extracellular] + pmet_HMR_1119 [cytosol] -> 12-oxo-c-LTB3 [cytosol]
   Genes: GSTZ1

159. (No6)
   2.0276e-07 prot_P0CG30 [extracellular] + pmet_HMR_1119 [cytosol] -> 12-oxo-c-LTB3 [cytosol]
   Genes: GSTT2B

160. (No7)
   2.0276e-07 prot_P21266 [extracellular] + pmet_HMR_1119 [cytosol] -> 12-oxo-c-LTB3 [cytosol]
   Genes: GSTM3

161. (No8)
   2.0276e-07 prot_O14880 [extracellular] + pmet_HMR_1119 [cytosol] -> 12-oxo-c-LTB3 [cytosol]
   Genes: MGST3

162. (No9)
   3.7037e-06 prot_O14684 [extracellular] + pmet_HMR_1119 [cytosol] -> 12-oxo-c-LTB3 [cytosol]
   Genes: PTGES

163. (No10)
   2.0276e-07 prot_P78417 [extracellular] + pmet_HMR_1119 [cytosol] -> 12-oxo-c-LTB3 [cytosol]
   Genes: GSTO1

164. (No11)
   2.0276e-07 prot_Q03013 [extracellular] + pmet_HMR_1119 [cytosol] -> 12-oxo-c-LTB3 [cytosol]
   Genes: GSTM4

165. (No12)
   2.0276e-07 prot_O15217 [extracellular] + pmet_HMR_1119 [cytosol] -> 12-oxo-c-LTB3 [cytosol]
   Genes: GSTA4

166. (No13)
   2.0276e-07 prot_Q9Y2Q3 [extracellular] + pmet_HMR_1119 [cytosol] -> 12-oxo-c-LTB3 [cytosol]
   Genes: GSTK1

167. (No14)
   2.0276e-07 prot_P28161 [extracellular] + pmet_HMR_1119 [cytosol] -> 12-oxo-c-LTB3 [cytosol]
   Genes: GSTM2

168. (No2)
   1.1292e-06 prot_P16152 [extracellular] + pmet_HMR_1100 [cytosol] -> 12-keto-LTB4 [cytosol] + H+ [cytosol] + NADH [cytosol]
   Genes: CBR1

169. (No3)
   1.1292e-06 prot_O75828 [extracellular] + pmet_HMR_1100 [cytosol] -> 12-keto-LTB4 [cytosol] + H+ [cytosol] + NADH [cytosol]
   Genes: CBR3

170. (No1)
   H+ [cytosol] + leukotriene B4 [cytosol] + NADPH [cytosol] + O2 [cytosol] + 0.0006065 prot_Q9HBI6 [extracellular] -> 20-OH-LTB4 [cytosol] + H2O [cytosol] + NADP+ [cytosol]
   Genes: CYP4F11

171. (No2)
   pmet_HMR_1080 [cytosol] + 1.8643e-05 prot_Q9H4A4 [extracellular] -> leukotriene B4 [cytosol]
   Genes: RNPEP

172. (arm)
   H+ + leukotriene C4 -> pmet_HMR_1084  (extracellular)
   Genes: GGT5 or GGT1 or GGT7

173. (No1)
   2.4155e-07 prot_P36269 + pmet_HMR_1084 -> 5-L-gamma-glutamyl + LTD4  (extracellular)
   Genes: GGT5

174. (No2)
   2.4155e-07 prot_P19440 + pmet_HMR_1084 -> 5-L-gamma-glutamyl + LTD4  (extracellular)
   Genes: GGT1

175. (No3)
   2.4155e-07 prot_Q9UJ14 + pmet_HMR_1084 -> 5-L-gamma-glutamyl + LTD4  (extracellular)
   Genes: GGT7

176. (arm)
   leukotriene B4 + NAD+ -> pmet_HMR_1101  (mitochondria)
   Genes: DHRS4 or CBR1 or CBR3

177. (No1)
   1.1292e-06 prot_Q9BTZ2 [extracellular] + pmet_HMR_1101 [mitochondria] -> 12-keto-LTB4 [mitochondria] + H+ [mitochondria] + NADH [mitochondria]
   Genes: DHRS4

178. (arm)
   12-keto-LTB4 + GSH -> pmet_HMR_1120  (mitochondria)
   Genes: MGST1 or GSTO2 or GSTP1 or MGST2 or GSTT2 or GSTZ1 or GSTT2B or GSTM3 or MGST3 or PTGES or GSTO1 or GSTM4 or GSTA4 or GSTK1 or GSTM2

179. (No1)
   2.0276e-07 prot_P10620 [extracellular] + pmet_HMR_1120 [mitochondria] -> 12-oxo-c-LTB3 [mitochondria]
   Genes: MGST1

180. (reversible) (arm)
   12-oxo-c-LTB3 -> pmet_HMR_1120_REV  (mitochondria)
   Genes: MGST1 or GSTO2 or GSTP1 or MGST2 or GSTT2 or GSTZ1 or GSTT2B or GSTM3 or MGST3 or PTGES or GSTO1 or GSTM4 or GSTA4 or GSTK1 or GSTM2

181. (reversible) (No1)
   2.8935e-08 prot_P10620 [extracellular] + pmet_HMR_1120_REV [mitochondria] -> 12-keto-LTB4 [mitochondria] + GSH [mitochondria]
   Genes: MGST1

182. (arm)
   12-keto-LTB4 + H+ + NADH -> pmet_HMR_1229  (mitochondria)
   Genes: PTGR1 or HSD17B12

183. (No1)
   3.7037e-06 prot_Q14914 [extracellular] + pmet_HMR_1229 [mitochondria] -> 10,11-dihydro-12-oxo-LTB4 [mitochondria] + NAD+ [mitochondria]
   Genes: PTGR1

184. (arm)
   10,11-dihydro-12-oxo-LTB4 + H+ + NADPH -> pmet_HMR_1232  (mitochondria)
   Genes: DHRS4 or CBR1 or CBR3

185. (No1)
   1.5518e-06 prot_Q9BTZ2 [extracellular] + pmet_HMR_1232 [mitochondria] -> 10,11-dihydro-LTB4 [mitochondria] + NADP+ [mitochondria]
   Genes: DHRS4

186. (reversible) (arm)
   10,11-dihydro-LTB4 + ATP + CoA -> pmet_HMR_1264_REV  (mitochondria)
   Genes: ACSL4 or ACSL3 or SLC27A2 or ACSL1 or ACSL5

187. (reversible) (No1)
   0.0095785 prot_O60488 [extracellular] + pmet_HMR_1264_REV [mitochondria] -> 10,11-dihydro-LTB4-CoA [mitochondria] + AMP [mitochondria] + PPi [mitochondria]
   Genes: ACSL4

188. (arm)
   10,11-dihydro-LTB4-CoA + AMP + PPi -> pmet_HMR_1264  (mitochondria)
   Genes: ACSL4 or ACSL3 or SLC27A2 or ACSL1 or ACSL5

189. (No1)
   0.00023148 prot_O60488 [extracellular] + pmet_HMR_1264 [mitochondria] -> 10,11-dihydro-LTB4 [mitochondria] + ATP [mitochondria] + CoA [mitochondria]
   Genes: ACSL4

190. (No2)
   0.00023148 prot_O95573 [extracellular] + pmet_HMR_1264 [mitochondria] -> 10,11-dihydro-LTB4 [mitochondria] + ATP [mitochondria] + CoA [mitochondria]
   Genes: ACSL3

191. (No3)
   0.00023148 prot_O14975 [extracellular] + pmet_HMR_1264 [mitochondria] -> 10,11-dihydro-LTB4 [mitochondria] + ATP [mitochondria] + CoA [mitochondria]
   Genes: SLC27A2

192. (No4)
   0.00023148 prot_P33121 [extracellular] + pmet_HMR_1264 [mitochondria] -> 10,11-dihydro-LTB4 [mitochondria] + ATP [mitochondria] + CoA [mitochondria]
   Genes: ACSL1

193. (No5)
   0.00023148 prot_Q9ULC5 [extracellular] + pmet_HMR_1264 [mitochondria] -> 10,11-dihydro-LTB4 [mitochondria] + ATP [mitochondria] + CoA [mitochondria]
   Genes: ACSL5

194. (arm)
   10,11-dihydro-LTB4-CoA + O2 -> pmet_HMR_1270  (mitochondria)
   Genes: ACOX3 or ACOX1

195. (No1)
   12.8601 prot_O15254 [extracellular] + pmet_HMR_1270 [mitochondria] -> 5(S),12(R)-dihydroxy-eicosa-2,8-trans-6,14-cis-tetraenoyl-CoA [mitochondria] + H2O2 [mitochondria]
   Genes: ACOX3

196. (No1)
   5(S),12(R)-dihydroxy-eicosa-2,8-trans-6,14-cis-tetraenoyl-CoA [mitochondria] + H2O [mitochondria] + 4.9017e-08 prot_P30084 [extracellular] + 4.9017e-08 prot_P40939 [extracellular] + 4.9017e-08 prot_Q08426 [extracellular] -> 3(S),5(S),12(R)-trihydroxy-eicosa-8-trans-6,14-cis-trienoyl-CoA [mitochondria]
   Genes: HADHA and EHHADH and ECHS1

197. (No1)
   3(S),5(S),12(R)-trihydroxy-eicosa-8-trans-6,14-cis-trienoyl-CoA [mitochondria] + NAD+ [mitochondria] + 1.5288e-07 prot_P40939 [extracellular] + 1.5288e-07 prot_Q16836 [extracellular] + 1.5288e-07 prot_Q99714 [extracellular] -> 3-oxo-5(S),12(R)-dihydroxy-eicosa-8-trans-6,14-cis-trienoyl-CoA [mitochondria] + H+ [mitochondria] + NADH [mitochondria]
   Genes: HSD17B10 and HADHA and HADH

198. (No1)
   3-oxo-5(S),12(R)-dihydroxy-eicosa-8-trans-6,14-cis-trienoyl-CoA [mitochondria] + CoA [mitochondria] + 1.8769e-05 prot_P40939 [extracellular] + 1.8769e-05 prot_P42765 [extracellular] + 1.8769e-05 prot_P55084 [extracellular] -> 3(S),10(R)-OH-octadeca-6-trans-4,12-cis-trienoyl-CoA [mitochondria] + acetyl-CoA [mitochondria]
   Genes: HADHA and HADHB and ACAA2

199. (arm)
   3(S),10(R)-OH-octadeca-6-trans-4,12-cis-trienoyl-CoA + H2O -> pmet_HMR_1278  (mitochondria)
   Genes: ACOT7 or ACOT2 or ACOT4 or ACOT1

200. (No1)
   8.4175e-07 prot_O00154 [extracellular] + pmet_HMR_1278 [mitochondria] -> 3(S),10(R)-OH-octadeca-6-trans-4,12-cis-trienoate [mitochondria] + CoA [mitochondria] + H+ [mitochondria]
   Genes: ACOT7

201. (No2)
   8.4175e-07 prot_P49753 [extracellular] + pmet_HMR_1278 [mitochondria] -> 3(S),10(R)-OH-octadeca-6-trans-4,12-cis-trienoate [mitochondria] + CoA [mitochondria] + H+ [mitochondria]
   Genes: ACOT2

202. (No3)
   8.4175e-07 prot_Q8N9L9 [extracellular] + pmet_HMR_1278 [mitochondria] -> 3(S),10(R)-OH-octadeca-6-trans-4,12-cis-trienoate [mitochondria] + CoA [mitochondria] + H+ [mitochondria]
   Genes: ACOT4

203. (No4)
   8.4175e-07 prot_Q86TX2 [extracellular] + pmet_HMR_1278 [mitochondria] -> 3(S),10(R)-OH-octadeca-6-trans-4,12-cis-trienoate [mitochondria] + CoA [mitochondria] + H+ [mitochondria]
   Genes: ACOT1

204. (No2)
   12.8601 prot_Q15067 [extracellular] + pmet_HMR_1270 [mitochondria] -> 5(S),12(R)-dihydroxy-eicosa-2,8-trans-6,14-cis-tetraenoyl-CoA [mitochondria] + H2O2 [mitochondria]
   Genes: ACOX1

205. (reversible) (No2)
   0.0095785 prot_O95573 [extracellular] + pmet_HMR_1264_REV [mitochondria] -> 10,11-dihydro-LTB4-CoA [mitochondria] + AMP [mitochondria] + PPi [mitochondria]
   Genes: ACSL3

206. (reversible) (No3)
   0.0095785 prot_O14975 [extracellular] + pmet_HMR_1264_REV [mitochondria] -> 10,11-dihydro-LTB4-CoA [mitochondria] + AMP [mitochondria] + PPi [mitochondria]
   Genes: SLC27A2

207. (reversible) (No4)
   0.0095785 prot_P33121 [extracellular] + pmet_HMR_1264_REV [mitochondria] -> 10,11-dihydro-LTB4-CoA [mitochondria] + AMP [mitochondria] + PPi [mitochondria]
   Genes: ACSL1

208. (reversible) (No5)
   0.0095785 prot_Q9ULC5 [extracellular] + pmet_HMR_1264_REV [mitochondria] -> 10,11-dihydro-LTB4-CoA [mitochondria] + AMP [mitochondria] + PPi [mitochondria]
   Genes: ACSL5

209. (No2)
   1.5518e-06 prot_P16152 [extracellular] + pmet_HMR_1232 [mitochondria] -> 10,11-dihydro-LTB4 [mitochondria] + NADP+ [mitochondria]
   Genes: CBR1

210. (No3)
   1.5518e-06 prot_O75828 [extracellular] + pmet_HMR_1232 [mitochondria] -> 10,11-dihydro-LTB4 [mitochondria] + NADP+ [mitochondria]
   Genes: CBR3

211. (reversible) (arm)
   10,11-dihydro-12-oxo-LTB4 + H+ + NADPH -> pmet_HMR_1281_REV  (mitochondria)
   Genes: DHRS4 or CBR1 or CBR3

212. (reversible) (No1)
   1.5518e-06 prot_Q9BTZ2 [extracellular] + pmet_HMR_1281_REV [mitochondria] -> 10,11-dihydro-12-epi-LTB4 [mitochondria] + NADP+ [mitochondria]
   Genes: DHRS4

213. (arm)
   10,11-dihydro-12-epi-LTB4 + NADP+ -> pmet_HMR_1281  (mitochondria)
   Genes: DHRS4 or CBR1 or CBR3

214. (No1)
   1.1431e-06 prot_Q9BTZ2 [extracellular] + pmet_HMR_1281 [mitochondria] -> 10,11-dihydro-12-oxo-LTB4 [mitochondria] + H+ [mitochondria] + NADPH [mitochondria]
   Genes: DHRS4

215. (No2)
   1.1431e-06 prot_P16152 [extracellular] + pmet_HMR_1281 [mitochondria] -> 10,11-dihydro-12-oxo-LTB4 [mitochondria] + H+ [mitochondria] + NADPH [mitochondria]
   Genes: CBR1

216. (No3)
   1.1431e-06 prot_O75828 [extracellular] + pmet_HMR_1281 [mitochondria] -> 10,11-dihydro-12-oxo-LTB4 [mitochondria] + H+ [mitochondria] + NADPH [mitochondria]
   Genes: CBR3

217. (reversible) (No2)
   1.5518e-06 prot_P16152 [extracellular] + pmet_HMR_1281_REV [mitochondria] -> 10,11-dihydro-12-epi-LTB4 [mitochondria] + NADP+ [mitochondria]
   Genes: CBR1

218. (reversible) (No3)
   1.5518e-06 prot_O75828 [extracellular] + pmet_HMR_1281_REV [mitochondria] -> 10,11-dihydro-12-epi-LTB4 [mitochondria] + NADP+ [mitochondria]
   Genes: CBR3

219. (No2)
   4.7893e-05 prot_Q53GQ0 [extracellular] + pmet_HMR_1229 [mitochondria] -> 10,11-dihydro-12-oxo-LTB4 [mitochondria] + NAD+ [mitochondria]
   Genes: HSD17B12

220. (reversible) (No2)
   2.8935e-08 prot_Q9H4Y5 [extracellular] + pmet_HMR_1120_REV [mitochondria] -> 12-keto-LTB4 [mitochondria] + GSH [mitochondria]
   Genes: GSTO2

221. (reversible) (No3)
   2.8935e-08 prot_P09211 [extracellular] + pmet_HMR_1120_REV [mitochondria] -> 12-keto-LTB4 [mitochondria] + GSH [mitochondria]
   Genes: GSTP1

222. (reversible) (No4)
   2.8935e-08 prot_Q99735 [extracellular] + pmet_HMR_1120_REV [mitochondria] -> 12-keto-LTB4 [mitochondria] + GSH [mitochondria]
   Genes: MGST2

223. (reversible) (No5)
   2.8935e-08 prot_O43708 [extracellular] + pmet_HMR_1120_REV [mitochondria] -> 12-keto-LTB4 [mitochondria] + GSH [mitochondria]
   Genes: GSTZ1

224. (reversible) (No6)
   2.8935e-08 prot_P0CG30 [extracellular] + pmet_HMR_1120_REV [mitochondria] -> 12-keto-LTB4 [mitochondria] + GSH [mitochondria]
   Genes: GSTT2B

Subsystem: Leukotriene metabolism